A KEGG organism pathway
Organism: Microbacterium sp. Clip185 (Prokaryotes > Bacteria > Actinomycetota > Microbacterium)
Genes are placed on KEGG's reference pathway by orthology. The organism may not use every step.
Only part of this genome's gene assignments is listed here. (part 2 of 2)

Further reactions
* Coproporphyrinogen III <=> Coproporphyrin III. Coproporphyrinogen III + 3 Oxygen <=> Coproporphyrin III + 3 Hydrogen peroxide (R04178, EC 1.3.3.15). Catalysed by protoporphyrinogen/coproporphyrinogen III oxidase: hemG.
* Nicotinate D-ribonucleotide <=> Deamino-NAD+. ATP + Nicotinate D-ribonucleotide <=> Diphosphate + Deamino-NAD+ (R03005, EC 2.7.7.18). Catalysed by nicotinate-nucleotide adenylyltransferase: nadD (PQV94_06690).
* (2S,3R)-3-Hydroxybutane-1,2,3-tricarboxylate <=> Succinate. (2S,3R)-3-Hydroxybutane-1,2,3-tricarboxylate <=> Pyruvate + Succinate (R00409, EC 4.1.3.30). Catalysed by isocitrate/methylisocitrate lyase: aceA (PQV94_12445); methylisocitrate lyase: prpB (PQV94_02080).
* Enzyme N6-(dihydrolipoyl)lysine <=> Enzyme N6-(lipoyl)lysine. Enzyme N6-(dihydrolipoyl)lysine + NAD+ <=> Enzyme N6-(lipoyl)lysine + NADH + H+ (R07618, EC 1.8.1.4). Catalysed by dihydrolipoyl dehydrogenase: lpdA.
* Pyruvate <=> L-Alanine. L-Alanine + 2-Oxoglutarate <=> Pyruvate + L-Glutamate (R00258, EC 2.6.1.2). Catalysed by alanine-synthesizing transaminase: PQV94_04455.
* N-Acetyl-L-glutamate <=> N-Acetyl-L-glutamate 5-phosphate. ATP + N-Acetyl-L-glutamate <=> ADP + N-Acetyl-L-glutamate 5-phosphate (R02649, EC 2.7.2.8). Catalysed by acetylglutamate kinase: argB (PQV94_05595).
* N-Acetyl-L-glutamate 5-phosphate <=> N-Acetyl-L-glutamate 5-semialdehyde. N-Acetyl-L-glutamate 5-semialdehyde + Orthophosphate + NADP+ <=> N-Acetyl-L-glutamate 5-phosphate + NADPH + H+ (R03443, EC 1.2.1.38). Catalysed by N-acetyl-gamma-glutamyl-phosphate reductase: argC (PQV94_05585).
* Indoleglycerol phosphate <=> Indole. Indoleglycerol phosphate <=> Indole + D-Glyceraldehyde 3-phosphate (R02340, EC 4.2.1.20). Catalysed by tryptophan synthase alpha chain: trpA (PQV94_07700).
* Pantetheine 4'-phosphate <=> Dephospho-CoA. ATP + Pantetheine 4'-phosphate <=> Diphosphate + Dephospho-CoA (R03035, EC 2.7.7.3). Catalysed by pantetheine-phosphate adenylyltransferase: coaD (PQV94_08810).
* 2-Dehydro-3-deoxy-D-arabino-heptonate 7-phosphate <=> 3-Dehydroquinate. 2-Dehydro-3-deoxy-D-arabino-heptonate 7-phosphate <=> 3-Dehydroquinate + Orthophosphate (R03083, EC 4.2.3.4). Catalysed by 3-dehydroquinate synthase: aroB (PQV94_07520).
* Shikimate 3-phosphate <=> 5-O-(1-Carboxyvinyl)-3-phosphoshikimate. Phosphoenolpyruvate + Shikimate 3-phosphate <=> Orthophosphate + 5-O-(1-Carboxyvinyl)-3-phosphoshikimate (R03460, EC 2.5.1.19). Catalysed by 3-phosphoshikimate 1-carboxyvinyltransferase: aroA (PQV94_04510).
* Acetyl phosphate <=> Acetyl-CoA. Acetyl-CoA + Orthophosphate <=> CoA + Acetyl phosphate (R00230, EC 2.3.1.8). Catalysed by phosphate acetyltransferase: pta (PQV94_11800).
* 2-Oxo-3-hydroxy-4-phosphobutanoate <=> O-Phospho-4-hydroxy-L-threonine. O-Phospho-4-hydroxy-L-threonine + 2-Oxoglutarate <=> 2-Oxo-3-hydroxy-4-phosphobutanoate + L-Glutamate (R05085, EC 2.6.1.52). Catalysed by phosphoserine aminotransferase: serC.
* 2-Dehydro-3-deoxy-6-phospho-D-gluconate <=> D-Glyceraldehyde 3-phosphate + Pyruvate (R05605, EC 4.1.2.14). Catalysed by 2-dehydro-3-deoxyphosphogluconate aldolase / (4S)-4-hydroxy-2-oxoglutarate aldolase: eda (PQV94_00630).
* Carbamoyl phosphate <=> N-Carbamoyl-L-aspartate. Carbamoyl phosphate + L-Aspartate <=> Orthophosphate + N-Carbamoyl-L-aspartate (R01397, EC 2.1.3.2). Catalysed by aspartate carbamoyltransferase catalytic subunit: PQV94_07595.
* Orotate + 5-Phospho-alpha-D-ribose 1-diphosphate <=> Orotidine 5'-phosphate. Orotidine 5'-phosphate + Diphosphate <=> Orotate + 5-Phospho-alpha-D-ribose 1-diphosphate (R01870, EC 2.4.2.10). Catalysed by orotate phosphoribosyltransferase: pyrE (PQV94_00990).
* Orotidine 5'-phosphate <=> UMP. Orotidine 5'-phosphate <=> UMP + CO2 (R00965, EC 4.1.1.23). Catalysed by orotidine-5'-phosphate decarboxylase: pyrF (PQV94_07620).
* Isocitrate <=> Glyoxylate. Isocitrate <=> Succinate + Glyoxylate (R00479, EC 4.1.3.1). Catalysed by isocitrate/methylisocitrate lyase: aceA.
* 5-Amino-6-(1-D-ribitylamino)uracil <=> 5-Amino-5-(4-hydroxybenzyl)-6-(D-ribitylimino)-5,6-dihydrouracil. 5-Amino-6-(1-D-ribitylamino)uracil + L-Tyrosine + S-Adenosyl-L-methionine <=> 5-Amino-5-(4-hydroxybenzyl)-6-(D-ribitylimino)-5,6-dihydrouracil + Iminoglycine + L-Methionine + 5'-Deoxyadenosine (R12161, EC 2.5.1.147). Catalysed by FO synthase: cofG (PQV94_01940).
* 5-Amino-5-(4-hydroxybenzyl)-6-(D-ribitylimino)-5,6-dihydrouracil <=> 7,8-Didemethyl-8-hydroxy-5-deazariboflavin. 5-Amino-5-(4-hydroxybenzyl)-6-(D-ribitylimino)-5,6-dihydrouracil + S-Adenosyl-L-methionine <=> 7,8-Didemethyl-8-hydroxy-5-deazariboflavin + Ammonia + L-Methionine + 5'-Deoxyadenosine (R12162, EC 4.3.1.32). Catalysed by FO synthase: cofG.
* (2S)-Lactyl-2-diphospho-5'-guanosine + 7,8-Didemethyl-8-hydroxy-5-deazariboflavin <=> Coenzyme F420-0. 7,8-Didemethyl-8-hydroxy-5-deazariboflavin + (2S)-Lactyl-2-diphospho-5'-guanosine <=> Coenzyme F420-0 + GMP (R09398, EC 2.7.8.28). Catalysed by LPPG:FO 2-phospho-L-lactate transferase: cofD (PQV94_01690).
* Dethiobiotin <=> Biotin. Dethiobiotin + Sulfur donor + 2 S-Adenosyl-L-methionine + 2 e- + 2 H+ <=> Biotin + 2 L-Methionine + 2 5'-Deoxyadenosine (R01078, EC 2.8.1.6). Catalysed by biotin synthase: bioB (PQV94_15645).
* Urate <=> 5-Hydroxyisourate. Urate + NADH + H+ + Oxygen <=> 5-Hydroxyisourate + NAD+ + H2O (R09514, EC 1.14.13.113). Catalysed by FAD-dependent urate hydroxylase: hpxO (PQV94_06380).
* 5-Hydroxyisourate <=> 5-Hydroxy-2-oxo-4-ureido-2,5-dihydro-1H-imidazole-5-carboxylate. 5-Hydroxyisourate + H2O <=> 5-Hydroxy-2-oxo-4-ureido-2,5-dihydro-1H-imidazole-5-carboxylate (R06601, EC 3.5.2.17). Catalysed by 5-hydroxyisourate hydrolase: uraH (PQV94_15495).
* Indoleglycerol phosphate <=> L-Tryptophan. L-Serine + Indoleglycerol phosphate <=> L-Tryptophan + D-Glyceraldehyde 3-phosphate + H2O (R02722, EC 4.2.1.20). Catalysed by tryptophan synthase alpha chain: trpA.
* 3-Sulfopyruvate <=> Sulfoacetaldehyde. 3-Sulfopyruvate <=> Sulfoacetaldehyde + CO2 (R05774, EC 4.1.1.79). Catalysed by sulfopyruvate decarboxylase subunit alpha: PQV94_15375.
* D-Glucuronate <=> D-Fructuronate (R01482, EC 5.3.1.12). Catalysed by glucuronate isomerase: uxaC (PQV94_02640).
* D-glycero-beta-D-manno-Heptose 7-phosphate <=> D-glycero-beta-D-manno-Heptose 1,7-bisphosphate. ATP + D-glycero-beta-D-manno-Heptose 7-phosphate <=> ADP + D-glycero-beta-D-manno-Heptose 1,7-bisphosphate (R05646, EC 2.7.1.167). Catalysed by D-beta-D-heptose 7-phosphate kinase / D-beta-D-heptose 1-phosphate adenosyltransferase: rfaE2 (PQV94_04165).
* D-glycero-beta-D-manno-Heptose 1-phosphate <=> ADP-D-glycero-beta-D-manno-heptose. ATP + D-glycero-beta-D-manno-Heptose 1-phosphate <=> Diphosphate + ADP-D-glycero-beta-D-manno-heptose (R05644, EC 2.7.7.70). Catalysed by D-beta-D-heptose 7-phosphate kinase / D-beta-D-heptose 1-phosphate adenosyltransferase: rfaE2.
* Iminoaspartate <=> Quinolinate. Quinolinate + 2 H2O + Orthophosphate <=> Iminoaspartate + Glycerone phosphate (R04292, EC 2.5.1.72). Catalysed by quinolinate synthase: nadA (PQV94_09920).
* (R)-Pantoate + beta-Alanine <=> Pantothenate. ATP + (R)-Pantoate + beta-Alanine <=> AMP + Diphosphate + Pantothenate (R02473, EC 6.3.2.1). Catalysed by pantoate--beta-alanine ligase: panC (PQV94_14705).
* Pantothenate <=> D-4'-Phosphopantothenate. ATP + Pantothenate <=> ADP + D-4'-Phosphopantothenate (R03018, EC 2.7.1.33). Catalysed by type I pantothenate kinase: coaA (PQV94_03365).
* Nitrate <=> Nitrite. Nitrite + Acceptor + H2O <=> Nitrate + Reduced acceptor (R00798, EC 1.7.99.-). Catalysed by nitrate reductase / nitrite oxidoreductase, beta subunit: narH (PQV94_12095); nitrate reductase gamma subunit: narI (PQV94_12105).
* D-Galacturonate <=> D-Tagaturonate (R01983, EC 5.3.1.12). Catalysed by glucuronate isomerase: uxaC.
* GTP <=> (8S)-3',8-Cyclo-7,8-dihydroguanosine 5'-triphosphate. GTP + S-Adenosyl-L-methionine + Reduced acceptor <=> (8S)-3',8-Cyclo-7,8-dihydroguanosine 5'-triphosphate + 5'-Deoxyadenosine + L-Methionine + Acceptor (R09394, EC 4.1.99.22). Catalysed by GTP 3',8-cyclase: moaA (PQV94_11980).
* (8S)-3',8-Cyclo-7,8-dihydroguanosine 5'-triphosphate <=> Precursor Z. (8S)-3',8-Cyclo-7,8-dihydroguanosine 5'-triphosphate + H2O <=> Precursor Z + Diphosphate (R11372, EC 4.6.1.17). Catalysed by cyclic pyranopterin monophosphate synthase: moaC (PQV94_12045).
* L-Serine <=> Pyruvate. L-Serine <=> Pyruvate + Ammonia (R00220, EC 4.3.1.19). Catalysed by threonine dehydratase: ilvA.
* dTDP-glucose <=> dTDP-4-oxo-6-deoxy-D-glucose. dTDP-glucose <=> dTDP-4-oxo-6-deoxy-D-glucose + H2O (R06513, EC 4.2.1.46). Catalysed by dTDP-glucose 4,6-dehydratase: rfbB (PQV94_04245).
* GDP <=> GTP. ATP + GDP <=> ADP + GTP (R00330, EC 2.7.4.6). Catalysed by nucleoside-diphosphate kinase: ndk.
* L-Glutamate <=> L-Glutamyl 5-phosphate. ATP + L-Glutamate <=> ADP + L-Glutamyl 5-phosphate (R00239, EC 2.7.2.11). Catalysed by glutamate 5-kinase: proB (PQV94_06675).
* (R)-2-Methylmalate <=> 2-Methylmaleate. (R)-2-Methylmalate <=> 2-Methylmaleate + H2O (R03896, EC 4.2.1.35). Catalysed by 3-isopropylmalate/(R)-2-methylmalate dehydratase small subunit: leuD.
* 2-Methylmaleate <=> D-erythro-3-Methylmalate. 2-Methylmaleate + H2O <=> D-erythro-3-Methylmalate (R03898, EC 4.2.1.35). Catalysed by 3-isopropylmalate/(R)-2-methylmalate dehydratase small subunit: leuD.
* Dihydrolipoylprotein <=> Lipoylprotein. Dihydrolipoylprotein + NAD+ <=> Lipoylprotein + NADH + H+ (R03815, EC 1.8.1.4). Catalysed by dihydrolipoyl dehydrogenase: lpdA.
* alpha-D-Galactose <=> alpha-D-Galactose 1-phosphate. ATP + alpha-D-Galactose <=> ADP + alpha-D-Galactose 1-phosphate (R01092, EC 2.7.1.6). Catalysed by galactokinase: galK (PQV94_02335).
* Prephenate <=> Phenylpyruvate. Prephenate <=> Phenylpyruvate + H2O + CO2 (R01373, EC 4.2.1.51). Catalysed by prephenate dehydratase: pheA (PQV94_02420).
* 4-Aminobutanoate <=> Succinate semialdehyde. 4-Aminobutanoate + 2-Oxoglutarate <=> Succinate semialdehyde + L-Glutamate (R01648, EC 2.6.1.19). Catalysed by 4-aminobutyrate aminotransferase / (S)-3-amino-2-methylpropionate transaminase / 5-aminovalerate transaminase: gabT.
* L-Arogenate <=> L-Phenylalanine. L-Arogenate <=> L-Phenylalanine + H2O + CO2 (R00691, EC 4.2.1.51). Catalysed by prephenate dehydratase: pheA.
* Nitrate <=> Nitrite. Nitrate + Hydroquinone <=> Nitrite + Quinone + H2O (R09497, EC 1.7.5.1). Catalysed by nitrate reductase / nitrite oxidoreductase, beta subunit: narH; nitrate reductase gamma subunit: narI.
* D-Glucose 1-phosphate <=> D-Glucose 6-phosphate (R08639, EC 5.4.2.2). Catalysed by phosphoglucomutase: pgm.
* D-Ribose 5-phosphate + D-Glyceraldehyde 3-phosphate + L-Glutamine <=> Pyridoxal phosphate. D-Ribose 5-phosphate + D-Glyceraldehyde 3-phosphate + L-Glutamine <=> Pyridoxal phosphate + L-Glutamate + 3 H2O + Orthophosphate (R10089, EC 4.3.3.6). Catalysed by pyridoxal 5'-phosphate synthase pdxS subunit: pdxS (PQV94_07410); pyridoxal 5'-phosphate synthase pdxT subunit: pdxT (PQV94_07415).
* 2-Oxoadipate <=> Glutaryl-CoA. 2-Oxoadipate + CoA + NAD+ <=> Glutaryl-CoA + CO2 + NADH + H+ (R01933, EC 1.2.1.-). Catalysed by dihydrolipoyl dehydrogenase: lpdA.
* Octanoic acid <=> [Lipoyl-carrier protein E2]-N6-octanoyl-L-lysine. ATP + Octanoic acid + Lipoyl-carrier protein E2 <=> [Lipoyl-carrier protein E2]-N6-octanoyl-L-lysine + AMP + Diphosphate (R12429, EC 6.3.1.20). Catalysed by lipoate---protein ligase: PQV94_02305.
* 3-Oxopropanoate <=> beta-Alanine. beta-Alanine + 2-Oxoglutarate <=> 3-Oxopropanoate + L-Glutamate (R00908, EC 2.6.1.19). Catalysed by 4-aminobutyrate aminotransferase / (S)-3-amino-2-methylpropionate transaminase / 5-aminovalerate transaminase: gabT.
* Propanoyl-CoA <=> Propanoyl phosphate. Propanoyl-CoA + Orthophosphate <=> Propanoyl phosphate + CoA (R00921, EC 2.3.1.8). Catalysed by phosphate acetyltransferase: pta.
* Fumarate <=> L-Aspartate. L-Aspartate <=> Fumarate + Ammonia (R00490, EC 4.3.1.1). Catalysed by aspartate ammonia-lyase: PQV94_05145.
* L-Glutamate <=> L-Glutamine. L-Glutamine + H2O <=> L-Glutamate + Ammonia (R00256, EC 3.5.1.2, 6.3.5.5). Catalysed by carbamoyl-phosphate synthase large subunit: carB; carbamoyl-phosphate synthase small subunit: carA; phosphoribosylformylglycinamidine synthase subunit PurQ / glutaminase: purQ.
* L-Glutamate <=> D-Glutamate (R00260, EC 5.1.1.3). Catalysed by glutamate racemase: murI (PQV94_09555).
* 2-Oxoglutarate <=> L-Glutamate. 2 L-Glutamate + NADP+ <=> L-Glutamine + 2-Oxoglutarate + NADPH + H+ (R00114, EC 1.4.1.13). Catalysed by glutamate synthase (NADPH) large chain: gltB.
* Pyridoxine <=> Pyridoxine phosphate. ATP + Pyridoxine <=> ADP + Pyridoxine phosphate (R01909, EC 2.7.1.35). Catalysed by pyridoxine kinase: pdxY (PQV94_07400).
* Pyruvate <=> Acetyl-CoA. Pyruvate + CoA + NAD+ <=> Acetyl-CoA + CO2 + NADH + H+ (R00209, EC 1.2.1.104). Catalysed by pyruvate dehydrogenase E1 component: aceE (PQV94_06990); dihydrolipoyl dehydrogenase: lpdA; pyruvate dehydrogenase E2 component (dihydrolipoyllysine-residue acetyltransferase): sucB (PQV94_07155).
* Pyruvate <=> Acetyl-CoA. Acetyl-CoA + Formate <=> CoA + Pyruvate (R00212, EC 2.3.1.54). Catalysed by formate C-acetyltransferase: pflB (PQV94_04975).
* L-Cysteine + [Enzyme]-cysteine <=> [Enzyme]-S-sulfanylcysteine. [Enzyme]-cysteine + L-Cysteine <=> [Enzyme]-S-sulfanylcysteine + L-Alanine (R07460, EC 2.8.1.7). Catalysed by cysteine desulfurase: PQV94_09935.
* Phosphoenolpyruvate <=> Pyruvate. Nucleoside triphosphate + Pyruvate <=> NDP + Phosphoenolpyruvate (R02320, EC 2.7.1.40). Catalysed by pyruvate kinase: pyk.
* Enolpyruvoyl-2-diphospho-5'-guanosine <=> Dehydro coenzyme F420-0. Enolpyruvoyl-2-diphospho-5'-guanosine + 7,8-Didemethyl-8-hydroxy-5-deazariboflavin <=> GMP + Dehydro coenzyme F420-0 (R12648, EC 2.7.8.28). Catalysed by LPPG:FO 2-phospho-L-lactate transferase: cofD.
* 2-Oxoglutarate <=> Succinyl-CoA. 2-Oxoglutarate + CoA + NAD+ <=> Succinyl-CoA + CO2 + NADH + H+ (R08549, EC 1.2.1.105). Catalysed by dihydrolipoyl dehydrogenase: lpdA.
* D-Glutamate <=> D-Glutamine. D-Glutamine + H2O <=> D-Glutamate + Ammonia (R01579, EC 3.5.1.2). Catalysed by phosphoribosylformylglycinamidine synthase subunit PurQ / glutaminase: purQ.
* (S)-Methylmalonate semialdehyde <=> L-3-Aminoisobutanoate. L-3-Aminoisobutanoate + 2-Oxoglutarate <=> (S)-Methylmalonate semialdehyde + L-Glutamate (R04188, EC 2.6.1.22). Catalysed by 4-aminobutyrate aminotransferase / (S)-3-amino-2-methylpropionate transaminase / 5-aminovalerate transaminase: gabT.
* L-Phenylalanine <=> 2-Phenylacetamide. L-Phenylalanine + Oxygen <=> 2-Phenylacetamide + CO2 (R00698, EC 1.11.1.21). Catalysed by catalase-peroxidase: katG (PQV94_04380).
* Mandelonitrile <=> Prunasin. Prunasin + H2O <=> Mandelonitrile + D-Glucose (R02558, EC 3.2.1.21). Catalysed by beta-glucosidase: PQV94_15220.
* Prunasin <=> Amygdalin. Prunasin + D-Glucose <=> Amygdalin + H2O (R02985, EC 3.2.1.21). Catalysed by beta-glucosidase: PQV94_15220.
* Quercetin <=> Isoquercitrin. Isoquercitrin + H2O <=> Quercetin + beta-D-Glucose (R13065, EC 3.2.1.21). Catalysed by beta-glucosidase: PQV94_15220.
* 4-Coumaryl alcohol <=> p-Hydroxyphenyl lignin (R04007, EC 1.11.1.21). Catalysed by catalase-peroxidase: katG.
* Coniferyl alcohol <=> Guaiacyl lignin (R02596, EC 1.11.1.21). Catalysed by catalase-peroxidase: katG.
* Sinapyl alcohol <=> Syringyl lignin (R03919, EC 1.11.1.21). Catalysed by catalase-peroxidase: katG.
* Itaconate <=> Itaconyl-CoA. ATP + Itaconate + CoA <=> ADP + Orthophosphate + Itaconyl-CoA (R02404, EC 6.2.1.5). Catalysed by succinyl-CoA synthetase alpha subunit: sucD; succinyl-CoA synthetase beta subunit: sucC.
* GDP <=> GTP. GTP + Pyruvate <=> GDP + Phosphoenolpyruvate (R00430, EC 2.7.1.40). Catalysed by pyruvate kinase: pyk.
* Guanine <=> GMP. GMP + Diphosphate <=> Guanine + 5-Phospho-alpha-D-ribose 1-diphosphate (R01229, EC 2.4.2.8). Catalysed by hypoxanthine phosphoribosyltransferase: hpt (PQV94_14755).
* Xanthine <=> Xanthosine 5'-phosphate. Xanthosine 5'-phosphate + Diphosphate <=> Xanthine + 5-Phospho-alpha-D-ribose 1-diphosphate (R02142, EC 2.4.2.8). Catalysed by hypoxanthine phosphoribosyltransferase: hpt.
* dGTP <=> dGMP. dGTP + H2O <=> dGMP + Diphosphate (R01855, EC 3.6.1.-). Catalysed by XTP/dITP diphosphohydrolase: rdgB (PQV94_09545).
* Tetrahydrofolate <=> 10-Formyltetrahydrofolate. 10-Formyltetrahydrofolate + H2O <=> Formate + Tetrahydrofolate (R00944, EC 3.5.1.10). Catalysed by formyltetrahydrofolate deformylase: purU (PQV94_01275).
* Tetrahydrofolate <=> 10-Formyltetrahydrofolate. L-Methionyl-tRNA + 10-Formyltetrahydrofolate <=> Tetrahydrofolate + N-Formylmethionyl-tRNA (R03940, EC 2.1.2.9). Catalysed by methionyl-tRNA formyltransferase: fmt (PQV94_07645).
* dATP <=> dADP. dATP + Pyruvate <=> dADP + Phosphoenolpyruvate (R01138, EC 2.7.1.40). Catalysed by pyruvate kinase: pyk.
* Hypoxanthine <=> Adenine. Adenine + H2O <=> Hypoxanthine + Ammonia (R01244, EC 3.5.4.2). Catalysed by adenine deaminase: add (PQV94_14570), add (PQV94_15395), add (PQV94_15405), add (PQV94_15445).
* IMP <=> Hypoxanthine. IMP + Diphosphate <=> Hypoxanthine + 5-Phospho-alpha-D-ribose 1-diphosphate (R01132, EC 2.4.2.8). Catalysed by hypoxanthine phosphoribosyltransferase: hpt.
* IMP <=> GMP. IMP + Ammonia + NADP+ <=> GMP + NADPH + H+ (R01134, EC 1.7.1.7). Catalysed by GMP reductase: PQV94_04540.
* 3-Methyl-2-oxobutanoic acid <=> L-Valine. L-Valine + Pyruvate <=> 3-Methyl-2-oxobutanoic acid + L-Alanine (R01215, EC 2.6.1.66). Catalysed by alanine-synthesizing transaminase: PQV94_04455.
* 2-Oxobutanoate <=> Propanoyl-CoA. 2-Oxobutanoate + CoA <=> Propanoyl-CoA + Formate (R06987, EC 2.3.1.54). Catalysed by formate C-acetyltransferase: pflB.
* beta-D-Glucose <=> beta-D-Glucose 6-phosphate. Polyphosphate + beta-D-Glucose <=> Polyphosphate + beta-D-Glucose 6-phosphate (R02187, EC 2.7.1.63). Catalysed by polyphosphate glucokinase: PQV94_07085.
* CMP <=> Cytidine. ATP + Cytidine <=> ADP + CMP (R00513, EC 2.7.1.48). Catalysed by uridine kinase: PQV94_05070.
* CMP <=> Cytidine. UTP + Cytidine <=> UDP + CMP (R00516). Catalysed by uridine kinase: PQV94_05070.
* CMP <=> Cytidine. GTP + Cytidine <=> GDP + CMP (R00517, EC 2.7.1.48). Catalysed by uridine kinase: PQV94_05070.
* CMP <=> Cytidine. dATP + Cytidine <=> dADP + CMP (R01548). Catalysed by uridine kinase: PQV94_05070.
* CMP <=> Cytidine. dGTP + Cytidine <=> dGDP + CMP (R02091). Catalysed by uridine kinase: PQV94_05070.
* CMP <=> Cytidine. dCTP + Cytidine <=> dCDP + CMP (R02371). Catalysed by uridine kinase: PQV94_05070.
* CMP <=> Cytidine. dUTP + Cytidine <=> dUDP + CMP (R02372). Catalysed by uridine kinase: PQV94_05070.
* CDP <=> CMP. ATP + CMP <=> ADP + CDP (R00512, EC 2.7.4.25). Catalysed by CMP/dCMP kinase: cmk (PQV94_05755).
* dCTP <=> dUTP. dCTP + H2O <=> dUTP + Ammonia (R02325, EC 3.5.4.13). Catalysed by dCTP deaminase: dcd (PQV94_00695).
* dUDP <=> dUMP. ATP + dUMP <=> ADP + dUDP (R02098, EC 2.7.4.9). Catalysed by dTMP kinase: tmk.
* L-Serine <=> 5,10-Methylenetetrahydromethanopterin. L-Serine + 5,6,7,8-Tetrahydromethanopterin <=> 5,10-Methylenetetrahydromethanopterin + Glycine + H2O (R09099, EC 2.1.2.1). Catalysed by glycine hydroxymethyltransferase: PQV94_03775.
* Uroporphyrinogen I <=> Coproporphyrinogen I. Uroporphyrinogen I <=> Coproporphyrinogen I + 4 CO2 (R04972, EC 4.1.1.37). Catalysed by uroporphyrinogen decarboxylase: hemE.
* Hydroxyproline <=> L-1-Pyrroline-3-hydroxy-5-carboxylate. Hydroxyproline + NAD+ <=> L-1-Pyrroline-3-hydroxy-5-carboxylate + NADH + H+ (R03291, EC 1.5.1.2). Catalysed by pyrroline-5-carboxylate reductase: proC.
* Hydroxyproline <=> L-1-Pyrroline-3-hydroxy-5-carboxylate. Hydroxyproline + NADP+ <=> L-1-Pyrroline-3-hydroxy-5-carboxylate + NADPH + H+ (R03293, EC 1.5.1.2). Catalysed by pyrroline-5-carboxylate reductase: proC.
* alpha-D-Ribose 1-phosphate <=> D-Ribose 5-phosphate (R01057, EC 5.4.2.2). Catalysed by phosphoglucomutase: pgm.
* UMP <=> Uracil. UMP + Diphosphate <=> Uracil + 5-Phospho-alpha-D-ribose 1-diphosphate (R00966, EC 2.4.2.9). Catalysed by uracil phosphoribosyltransferase: upp (PQV94_13080).
* UMP <=> Uridine. UTP + Uridine <=> UDP + UMP (R00967). Catalysed by uridine kinase: PQV94_05070.
* UMP <=> Uridine. GTP + Uridine <=> GDP + UMP (R00968, EC 2.7.1.48). Catalysed by uridine kinase: PQV94_05070.
* UMP <=> Uridine. ITP + Uridine <=> IDP + UMP (R00970). Catalysed by uridine kinase: PQV94_05070.
* UMP <=> Uridine. dGTP + Uridine <=> dGDP + UMP (R01880). Catalysed by uridine kinase: PQV94_05070.
* UMP <=> Uridine. dTTP + Uridine <=> dTDP + UMP (R02097). Catalysed by uridine kinase: PQV94_05070.
* UMP <=> Uridine. dCTP + Uridine <=> dCDP + UMP (R02327). Catalysed by uridine kinase: PQV94_05070.
* UMP <=> Uridine. dUTP + Uridine <=> dUDP + UMP (R02332). Catalysed by uridine kinase: PQV94_05070.
* 1-Phosphatidyl-D-myo-inositol <=> Inositol 1-phosphate. 1-Phosphatidyl-D-myo-inositol + H2O <=> Inositol 1-phosphate + 1,2-Diacyl-sn-glycerol (R03332, EC 3.1.4.3). Catalysed by phospholipase C: PQV94_07910.
* alpha,alpha'-Trehalose 6-phosphate <=> alpha,alpha-Trehalose. alpha,alpha'-Trehalose 6-phosphate + H2O <=> alpha,alpha-Trehalose + Orthophosphate (R02778, EC 3.1.3.12). Catalysed by trehalose 6-phosphate phosphatase: otsB (PQV94_09140).
* Cellobiose <=> D-Glucose. Cellobiose + H2O <=> 2 D-Glucose (R00306, EC 3.2.1.21). Catalysed by beta-glucosidase: PQV94_15220.
* Cellodextrin <=> Cellobiose. Cellodextrin + (n-2) H2O <=> (n-2) D-Glucose + Cellobiose (R02887, EC 3.2.1.21). Catalysed by beta-glucosidase: PQV94_15220.
* beta-D-Glucoside <=> D-Glucose. beta-D-Glucoside + H2O <=> D-Glucose + ROH (R03527, EC 3.2.1.21). Catalysed by beta-glucosidase: PQV94_15220.
* L-Xylulose <=> L-Xylulose 1-phosphate. ATP + L-Xylulose <=> ADP + L-Xylulose 1-phosphate (R01902, EC 2.7.1.5). Catalysed by rhamnulokinase: PQV94_14470.
* L-Arabinose <=> L-Ribulose (R01761, EC 5.3.1.4). Catalysed by L-arabinose isomerase: araA (PQV94_13440).
* 3-Hydroxyanthranilate <=> Cinnavalininate. 2 3-Hydroxyanthranilate + 4 Oxygen <=> Cinnavalininate + 2 Superoxide + 2 Hydrogen peroxide + 2 H+ (R02670, EC 1.11.1.21). Catalysed by catalase-peroxidase: katG.
* Nicotinate D-ribonucleotide <=> Deamino-NAD+. Deamino-NAD+ + H2O <=> AMP + Nicotinate D-ribonucleotide (R03004, EC 3.6.1.22). Catalysed by NAD+ diphosphatase: nudC (PQV94_09695).
* NAD+ <=> NADP+. NADPH + NAD+ + H+ <=> NADP+ + NADH + H+ (R13176, EC 7.1.1.1). Catalysed by proton-translocating NAD(P)+ transhydrogenase subunit beta: pntB (PQV94_03560).
* dGDP <=> dGTP. dGTP + Pyruvate <=> dGDP + Phosphoenolpyruvate (R01858, EC 2.7.1.40). Catalysed by pyruvate kinase: pyk.
* dCDP <=> dCMP. ATP + dCMP <=> ADP + dCDP (R01665, EC 2.7.4.25). Catalysed by CMP/dCMP kinase: cmk.
* Indole <=> L-Tryptophan. L-Serine + Indole <=> L-Tryptophan + H2O (R00674, EC 4.2.1.20). Catalysed by tryptophan synthase alpha chain: trpA.
* Pyridoxamine phosphate <=> Pyridoxamine. ATP + Pyridoxamine <=> ADP + Pyridoxamine phosphate (R02493, EC 2.7.1.35). Catalysed by pyridoxine kinase: pdxY.
* O-Phospho-L-serine <=> L-Cysteine. O-Phospho-L-serine + Hydrogen sulfide <=> L-Cysteine + Orthophosphate (R07274, EC 2.5.1.47). Catalysed by cysteine synthase: cysK.
* Maltose <=> alpha-Maltose 1-phosphate. ATP + Maltose <=> ADP + alpha-Maltose 1-phosphate (R09945, EC 2.7.1.175). Catalysed by maltokinase: PQV94_14265.
* Naringenin <=> Naringenin 7-O-beta-D-glucoside. Naringenin 7-O-beta-D-glucoside + H2O <=> Naringenin + beta-D-Glucose (R13081, EC 3.2.1.21). Catalysed by beta-glucosidase: PQV94_15220.
* (S)-4-Hydroxymandelonitrile <=> Dhurrin. Dhurrin + H2O <=> (S)-4-Hydroxymandelonitrile + beta-D-Glucose (R10035, EC 3.2.1.21). Catalysed by beta-glucosidase: PQV94_15220.
* Glycerone <=> Glycerone phosphate. Phosphoenolpyruvate + Glycerone <=> Pyruvate + Glycerone phosphate (R01012, EC 2.7.1.121). Catalysed by phosphoenolpyruvate---glycerone phosphotransferase subunit DhaK: dhaK (PQV94_04950); phosphoenolpyruvate---glycerone phosphotransferase subunit DhaM: dhaM (PQV94_04940).
* Putrescine <=> N-Acetylputrescine. Acetyl-CoA + Putrescine <=> CoA + N-Acetylputrescine (R01154, EC 2.3.1.57). Catalysed by diamine N-acetyltransferase: PQV94_03710.
* 3,4-Dihydroxymandelaldehyde <=> 3,4-Dihydroxyphenylethyleneglycol. 3,4-Dihydroxyphenylethyleneglycol + NAD+ <=> 3,4-Dihydroxymandelaldehyde + NADH + H+ (R04880, EC 1.1.1.1). Catalysed by acetaldehyde dehydrogenase / alcohol dehydrogenase: adhE.
* D-Galactose <=> D-Tagatose (R13545, EC 5.3.1.4). Catalysed by L-arabinose isomerase: araA.
* sn-Glycerol 3-phosphate <=> Glycerol. ATP + Glycerol <=> ADP + sn-Glycerol 3-phosphate (R00847, EC 2.7.1.30). Catalysed by glycerol kinase: glpK (PQV94_04920).
* N-Acetyl-D-glucosamine 6-phosphate <=> D-Glucosamine 6-phosphate. N-Acetyl-D-glucosamine 6-phosphate + H2O <=> D-Glucosamine 6-phosphate + Acetate (R02059, EC 3.5.1.25). Catalysed by N-acetylglucosamine-6-phosphate deacetylase: nagA (PQV94_03765).
* CDP-diacylglycerol <=> Phosphatidylglycerophosphate. CDP-diacylglycerol + sn-Glycerol 3-phosphate <=> CMP + Phosphatidylglycerophosphate (R01801, EC 2.7.8.5). Catalysed by CDP-diacylglycerol---glycerol-3-phosphate 3-phosphatidyltransferase: pgsA (PQV94_05380).
* Cardiolipin <=> Phosphatidylglycerol. 2 Phosphatidylglycerol <=> Cardiolipin + Glycerol (R07390, EC 2.7.8.-). Catalysed by cardiolipin synthase A/B: cls (PQV94_14685).
* D-Glucose 6-phosphate <=> D-Fructose 6-phosphate (R00771, EC 5.3.1.9). Catalysed by glucose-6-phosphate isomerase: pgi.
* Cys-Gly <=> Glycine + L-Cysteine. Cys-Gly + H2O <=> L-Cysteine + Glycine (R00899, EC 3.4.11.2). Catalysed by aminopeptidase N: pepN (PQV94_08395).
* R-S-Cysteinylglycine <=> S-Substituted L-cysteine. R-S-Cysteinylglycine + H2O <=> S-Substituted L-cysteine + Glycine (R04951, EC 3.4.11.2). Catalysed by aminopeptidase N: pepN.
* Peptide <=> L-Proline. Peptide + H2O <=> L-Proline + Peptide (R00135, EC 3.4.11.5). Catalysed by proline iminopeptidase: pip (PQV94_14920).
* 4-Hydroxy-2-oxoglutarate <=> Glyoxylate. 4-Hydroxy-2-oxoglutarate <=> Pyruvate + Glyoxylate (R00470, EC 4.1.3.42). Catalysed by 2-dehydro-3-deoxyphosphogluconate aldolase / (4S)-4-hydroxy-2-oxoglutarate aldolase: eda.
* ITP <=> IMP. ITP + H2O <=> IMP + Diphosphate (R00720, EC 3.6.1.66). Catalysed by XTP/dITP diphosphohydrolase: rdgB.
* ITP <=> IDP. ATP + IDP <=> ADP + ITP (R00722, EC 2.7.4.6). Catalysed by nucleoside-diphosphate kinase: ndk.
* Ethanol <=> Acetaldehyde. Ethanol + NAD+ <=> Acetaldehyde + NADH + H+ (R00754, EC 1.1.1.1). Catalysed by acetaldehyde dehydrogenase / alcohol dehydrogenase: adhE.
* Butanal <=> Butanoyl-CoA. Butanal + CoA + NAD+ <=> Butanoyl-CoA + NADH + H+ (R01172, EC 1.2.1.10). Catalysed by acetaldehyde dehydrogenase / alcohol dehydrogenase: adhE.
* O-Acetyl-L-homoserine <=> L-Homoserine. Acetyl-CoA + L-Homoserine <=> CoA + O-Acetyl-L-homoserine (R01776, EC 2.3.1.31). Catalysed by homoserine O-acetyltransferase/O-succinyltransferase: PQV94_04585.
* Nicotinamide D-ribonucleotide <=> NAD+. NAD+ + H2O <=> AMP + Nicotinamide D-ribonucleotide (R00103, EC 3.6.1.22). Catalysed by NAD+ diphosphatase: nudC.
* Nicotinamide D-ribonucleotide <=> NAD+. ATP + Nicotinamide D-ribonucleotide <=> Diphosphate + NAD+ (R00137, EC 2.7.7.18). Catalysed by nicotinate-nucleotide adenylyltransferase: nadD.
* L-Rhamnose <=> L-Rhamnulose (R02437, EC 5.3.1.14). Catalysed by L-rhamnose isomerase / sugar isomerase: rhaI (PQV94_14480).
* L-Rhamnulose <=> L-Rhamnulose 1-phosphate. ATP + L-Rhamnulose <=> ADP + L-Rhamnulose 1-phosphate (R03014, EC 2.7.1.5). Catalysed by rhamnulokinase: PQV94_14470.
* Mannitol <=> D-Mannitol 1-phosphate. Protein N(pi)-phospho-L-histidine + Mannitol <=> Protein histidine + D-Mannitol 1-phosphate (R02704, EC 2.7.1.197). Catalysed by mannitol PTS system EIICBA or EIICB component: PQV94_04035.
* beta-D-Fructose 6-phosphate <=> alpha-D-Glucose 6-phosphate. alpha-D-Glucose 6-phosphate <=> beta-D-Fructose 6-phosphate (R02740, EC 5.3.1.9). Catalysed by glucose-6-phosphate isomerase: pgi.
* UDP-N-acetylmuramoyl-L-alanine <=> UDP-N-acetylmuramoyl-L-alanyl-D-glutamate. ATP + UDP-N-acetylmuramoyl-L-alanine + D-Glutamate <=> ADP + Orthophosphate + UDP-N-acetylmuramoyl-L-alanyl-D-glutamate (R02783, EC 6.3.2.9). Catalysed by UDP-N-acetylmuramoylalanine--D-glutamate ligase: murD (PQV94_06235).
* XTP <=> Xanthosine 5'-phosphate. XTP + H2O <=> Xanthosine 5'-phosphate + Diphosphate (R02720, EC 3.6.1.66). Catalysed by XTP/dITP diphosphohydrolase: rdgB.
* Pantetheine <=> Pantetheine 4'-phosphate. ATP + Pantetheine <=> ADP + Pantetheine 4'-phosphate (R02971, EC 2.7.1.33). Catalysed by type I pantothenate kinase: coaA.
* 3-Carboxy-cis,cis-muconate <=> 3,4-Dihydroxybenzoate. 3,4-Dihydroxybenzoate + Oxygen <=> 3-Carboxy-cis,cis-muconate (R01631, EC 1.13.11.3). Catalysed by protocatechuate 3,4-dioxygenase, alpha subunit: pcaG (PQV94_01535); protocatechuate 3,4-dioxygenase, beta subunit: pcaH (PQV94_01530).
* Carbamate <=> Carbamoyl phosphate. ATP + Carbamate <=> ADP + Carbamoyl phosphate (R01395, EC 6.3.5.5). Catalysed by carbamoyl-phosphate synthase large subunit: carB; carbamoyl-phosphate synthase small subunit: carA.
* Glutaminyl-tRNA <=> L-Glutamyl-tRNA(Gln). Glutaminyl-tRNA + L-Glutamate + Orthophosphate + ADP <=> L-Glutamyl-tRNA(Gln) + L-Glutamine + ATP + H2O (R03905, EC 6.3.5.7). Catalysed by aspartyl-tRNA(Asn)/glutamyl-tRNA(Gln) amidotransferase subunit B: gatB (PQV94_08530); aspartyl-tRNA(Asn)/glutamyl-tRNA(Gln) amidotransferase subunit C: gatC (PQV94_08540).
* O-1-Alk-1-enyl-2-acyl-sn-glycero-3-phosphoethanolamine <=> 1-Alkenyl-2-acylglycerol. O-1-Alk-1-enyl-2-acyl-sn-glycero-3-phosphoethanolamine + H2O <=> 1-Alkenyl-2-acylglycerol + Ethanolamine phosphate (R07381, EC 3.1.4.3). Catalysed by phospholipase C: PQV94_07910.
* 4-Carboxy-4-hydroxy-2-oxoadipate <=> (1E)-4-Oxobut-1-ene-1,2,4-tricarboxylate. 4-Carboxy-4-hydroxy-2-oxoadipate <=> (1E)-4-Oxobut-1-ene-1,2,4-tricarboxylate + H2O (R04478, EC 4.2.1.83). Catalysed by 4-oxalomesaconate hydratase: PQV94_01145.
* D-Urobilinogen <=> Bilirubin beta-diglucuronide. Bilirubin beta-diglucuronide + 2 H2O + 3 Reduced acceptor <=> D-Urobilinogen + 2 D-Glucuronate + 3 Acceptor (R04979, EC 3.2.1.31). Catalysed by beta-glucuronidase: uidA.
* trans-3-Chloroallyl aldehyde <=> trans-3-Chloro-2-propene-1-ol. trans-3-Chloro-2-propene-1-ol + NAD+ <=> trans-3-Chloroallyl aldehyde + NADH + H+ (R05233, EC 1.1.1.1). Catalysed by acetaldehyde dehydrogenase / alcohol dehydrogenase: adhE.
* cis-3-Chloroallyl aldehyde <=> cis-3-Chloro-2-propene-1-ol. cis-3-Chloro-2-propene-1-ol + NAD+ <=> cis-3-Chloroallyl aldehyde + NADH + H+ (R05234, EC 1.1.1.1). Catalysed by acetaldehyde dehydrogenase / alcohol dehydrogenase: adhE.
* (R)-Lipoate <=> Lipoyl-AMP. ATP + (R)-Lipoate <=> Diphosphate + Lipoyl-AMP (R07770, EC 6.3.1.20). Catalysed by lipoate---protein ligase: PQV94_02305.
* Linamarin <=> Acetone cyanohydrin. Linamarin + H2O <=> Acetone cyanohydrin + beta-D-Glucose (R10040, EC 3.2.1.21). Catalysed by beta-glucosidase: PQV94_15220.
* (R)-Lipoate <=> Enzyme N6-(lipoyl)lysine. ATP + (R)-Lipoate + [Lipoyl-carrier protein]-L-lysine <=> Protein N6-(lipoyl)lysine + AMP + Diphosphate (R11143, EC 6.3.1.20). Catalysed by lipoate---protein ligase: PQV94_02305.
* (R)-Lipoate <=> Lipoylprotein. ATP + (R)-Lipoate + Glycine cleavage system H <=> Lipoylprotein + AMP + Diphosphate (R12433, EC 6.3.1.20). Catalysed by lipoate---protein ligase: PQV94_02305.
* Dihydrolipoate <=> Dihydrolipoyl-AMP. ATP + Dihydrolipoate <=> Dihydrolipoyl-AMP + Diphosphate (R12434). Catalysed by lipoate---protein ligase: PQV94_02305.
* Daidzin <=> Daidzein. Daidzin + H2O <=> Daidzein + beta-D-Glucose (R13051, EC 3.2.1.21). Catalysed by beta-glucosidase: PQV94_15220.

Other genes on the map
* atpE (PQV94_04845): F-type H+-transporting ATPase subunit c [K02110]
* atpA (PQV94_04860): F-type H+/Na+-transporting ATPase subunit alpha [K02111; EC 7.1.2.2, 7.2.2.1]
* atpD (PQV94_04870): F-type H+/Na+-transporting ATPase subunit beta [K02112; EC 7.1.2.2, 7.2.2.1]
* ctaD (PQV94_06360): cytochrome c oxidase subunit I [K02274; EC 7.1.1.9]
* coxB (PQV94_06355): cytochrome c oxidase subunit II [K02275; EC 7.1.1.9]
* PQV94_01160: aminomethyl transferase family protein [K15066; EC 2.1.1.341]

The pathway described above: Metabolic pathways - Microbacterium sp. Clip185
KEGG pathway mcli01100

Modules complete in this genome
* Serine biosynthesis, glycerate-3P => serine (M00020)
* Cysteine biosynthesis, serine => cysteine (M00021)
* Shikimate pathway, phosphoenolpyruvate + erythrose-4P => chorismate (M00022)
* Histidine biosynthesis, PRPP => histidine (M00026)
* De novo purine biosynthesis, PRPP + glutamine => IMP (M00048)
* Adenine ribonucleotide biosynthesis, IMP => ADP,ATP (M00049)
* Succinate dehydrogenase, prokaryotes (M00149)
* Citrate cycle, second carbon oxidation, 2-oxoglutarate => oxaloacetate (M00011)
* Glyoxylate cycle (M00012)
* Gluconeogenesis, oxaloacetate => fructose-6P (M00003)
* Glycolysis (Embden-Meyerhof pathway), glucose => pyruvate (M00001)
* Pentose phosphate pathway, non-oxidative phase, fructose-6P => ribose-5P (M00007)
* Lysine biosynthesis, succinyl-DAP pathway, aspartate => lysine (M00016)
* Coenzyme A biosynthesis, pantothenate => CoA (M00120)
* C5 isoprenoid biosynthesis, mevalonate pathway (M00095)
* C5 isoprenoid biosynthesis, non-mevalonate pathway (M00096)
* Cytochrome c oxidase, prokaryotes (M00155)
* UDP-Glc biosynthesis, Glc => UDP-Glc (M00549)
* UDP-Gal biosynthesis, Gal => UDP-Gal (M00554)
* Isoleucine biosynthesis, threonine => 2-oxobutanoate => isoleucine (M00570)
* F-type ATPase, prokaryotes and chloroplasts (M00157)
* Phosphate acetyltransferase-acetate kinase pathway, acetyl-CoA => acetate (M00579)
* Leucine biosynthesis, 2-oxoisovalerate => 2-oxoisocaproate (M00432)
* Pyruvate oxidation, pyruvate => acetyl-CoA (M00307)
* Arginine biosynthesis, ornithine => arginine (M00844)
* dTDP-L-Rha biosynthesis, Glc-1P => dTDP-L-Rha (M00793)
* Lipoic acid biosynthesis, plants and bacteria, octanoyl-ACP => dihydrolipoyl-E2/H (M00881)
* Pyrimidine deoxyribonucleotide biosynthesis, UDP => dTTP (M00938)
* UDP-GlcNAc biosynthesis, prokaryotes, Fru-6P => UDP-GlcNAc (M00909)
* Pyridoxal phosphate biosynthesis, R5P + glyceraldehyde-3P + glutamine => pyridoxal-P (M00916)
* UDP-MurNAc biosynthesis, Fru-6P => UDP-MurNAc (M00995)
* Ornithine-ammonia cycle (M00978)
* Methylcitrate cycle (M00982)
